Cofactor and Prosthetic Group Metabolism in an organism or community that the file does not name
Subsystem of SRR9220259.asm1 (Gibbons-Lab/2021_microbiome_course_data), a genome-scale metabolic model of an organism or community that the file does not name. It holds 22 reactions and 28 genes.
The model file names no subsystems; reactions are grouped by the subsystem or pathway that their identifiers have in BiGG, VMH, KEGG or MetaCyc, so a group may be only a fragment of its pathway.

1. Alkaline phosphatase (Dihydroneopterin) (AKP1_2)
   2-Amino-4-hydroxy-6-(erythro-1,2,3-trihydroxypropyl)dihydropteridine triphosphate + 3 H2O => Dihydroneopterin + 2 H+ + 3 Phosphate  (cytosol)
   Genes: k141_197_35

2. GTP cyclohydrolase II (GTPCII_1)
   GTP + 3 H2O => 2 5 Diamino 6 hydroxy 4 5 phosphoribosylamino pyrimidine + Formate + 2 H+ + Diphosphate  (cytosol)
   Genes: k141_52_32

3. ATP:GTP 3'-diphosphotransferase (GTPDPK_1), EC 2.7.6.5
   ATP + GTP => AMP + Guanosine 3'-diphosphate 5'-triphosphate + H+  (cytosol)
   Genes: k141_256_15

4. Hydroxymethylpyrimidine kinase (ATP) (HMPK1_1)
   4-Amino-5-hydroxymethyl-2-methylpyrimidine + ATP => 4-Amino-2-methyl-5-phosphomethylpyrimidine + ADP + H+  (cytosol)
   Genes: k141_194_6

5. 6-hydroxymethyl-dihydropterin pyrophosphokinase (HPPK2_1)
   6-hydroxymethyl dihydropterin + ATP => 6-hydroxymethyl-dihydropterin pyrophosphate + AMP + H+  (cytosol)
   Genes: k141_28_9

6. Lipoate-ATP adenylate transferase (LIPATPT_2)
   ATP + H+ + Lipoate => Lipoyl-AMP + Diphosphate  (cytosol)
   Genes: k141_113_26

7. Nicotinamide ribonucleotide phosphohydrolase (NMNHYD_1)
   H2O + NMN => Phosphate + N Ribosylnicotinamide  (cytosol)
   Genes: k141_7_46

8. Purine-nucleoside phosphorylase (PNP_1)
   Phosphate + N Ribosylnicotinamide <=> Nicotinamide + Alpha-D-Ribose 1-phosphate + H+  (cytosol)
   Genes: k141_113_28

9. Nucleotide phosphatase (NP1_1)
   Nicotinate D-ribonucleoside + Phosphate <=> Nicotinate + Alpha-D-Ribose 1-phosphate + H+  (cytosol)
   Genes: k141_113_28

10. Pantothenate synthase (PANTS_1)
   Beta-Alanine + ATP + (R)-Pantoate => AMP + (R)-Pantothenate + Diphosphate + H+  (cytosol)
   Genes: k141_203_3

11. Phosphopantothenate-cysteine ligase (PPNCL2_1)
   D-4'-Phosphopantothenate + CTP + L-Cysteine => N-((R)-4-Phosphopantothenoyl)-L-cysteine + CMP + Diphosphate + H+  (cytosol)
   Genes: k141_256_27

12. Pyridoxal kinase (PYDXK_1)
   ATP + Pyridoxal => ADP + Pyridoxal 5'-phosphate + H+  (cytosol)
   Genes: k141_194_6

13. Riboflavin synthase (RBFSa_1)
   4-(1-D-Ribitylamino)-5-aminouracil + 3,4-dihydroxy-2-butanone 4-phosphate => 6,7-Dimethyl-8-(1-D-ribityl)lumazine + 2 H2O + Phosphate  (cytosol)
   Genes: k141_249_32

14. Staphyloferrin A Mediated Iron Acquisition (SMIA1)
   Fe2+ + Staphyloferrin A <=> Iron bound extracellular staphyloferrin A  (extracellular space)
   Genes: k141_174_38 and k141_174_40 and k141_52_50

15. Staphyloferrin B Mediated Iron Acquisition (SMIB1)
   Fe2+ + Staphyloferrin B <=> Iron bound extracellular staphyloferrin B  (extracellular space)
   Genes: k141_174_38 and k141_174_40 and k141_52_50

16. Superoxide dismutase (SPODM_1)
   2 Superoxide anion + 2 H+ => Hydrogen peroxide + O2  (cytosol)
   Genes: k141_7_9

17. Hydrogen peroxide reductase (thioredoxin) (THIORDXi), EC 1.11.1.15, 1.11.1.16
   Hydrogen peroxide + Reduced thioredoxin => 2 H2O + Oxidized thioredoxin  (cytosol)
   Genes: k141_174_22 or k141_41_19 or k141_78_16 or (k141_174_22 and k141_41_19) or (k141_174_22 and k141_78_16) or (k141_200_16 and k141_99_23) or (k141_232_63 and k141_99_23) or (k141_78_16 and k141_99_23) or (k141_174_21 and k141_174_22 and k141_232_63) or (k141_174_21 and k141_174_22 and k141_78_16)

18. Thiazole phosphate synthesis (THZPSN_1)
   ATP + L-Cysteine + 1-deoxy-D-xylulose 5-phosphate + L-Tyrosine => 4-Hydroxy-benzyl alcohol + 4-Methyl-5-(2-phosphoethyl)-thiazole + L-Alanine + AMP + CO2 + H2O + Diphosphate + H+  (cytosol)
   Genes: k141_232_9

19. Uroporphyrinogen methyltransferase (UPP3MT_3)
   2 S-Adenosyl-L-methionine + Uroporphyrinogen III => 2 S-Adenosyl-L-homocysteine + Dihydrosirohydrochlorin + H+  (cytosol)
   Genes: k141_124_31

20. Glycine-cleavage complex (GCCa_1)
   GcvH N6-(lipoyl)lysine + Glycine + H+ => CO2 + S-Aminomethyldihydrolipoylprotein (gcvH)  (cytosol)
   Genes: k141_75_22 and k141_75_23

21. Glycine cleavage complex (GCCb_1)
   S-Aminomethyldihydrolipoylprotein (gcvH) + 5,6,7,8-Tetrahydrofolate => Dihydrolipolprotein (gcvH) + 5,10-Methylenetetrahydrofolate + Ammonium  (cytosol)
   Genes: k141_75_21 and k141_75_22

22. Glycine-cleavage complex (GCCc_1)
   Dihydrolipolprotein (gcvH) + NAD+ <=> GcvH N6-(lipoyl)lysine + H+ + NADH  (cytosol)
   Genes: k141_203_21 and k141_75_22